# Metabolic pathways - Salinivibrio costicola (part 5 of 8)
KEGG pathway scot01100
Organism: Salinivibrio costicola (Prokaryotes > Bacteria > other Gammaproteobacteria > Salinivibrio)
Projected from a reference pathway through KEGG orthologs, so not all of it need apply to this organism.

## Glycolysis (Embden-Meyerhof pathway), glucose => pyruvate (module M00001, partly present)
9. 2-Phospho-D-glycerate <=> Phosphoenolpyruvate. Reaction R00658 (eno), as in step 2 of module M00003.
10. Phosphoenolpyruvate <=> Pyruvate. ATP + Pyruvate <=> ADP + Phosphoenolpyruvate (R00200, EC 2.7.1.40). Catalysed by pyruvate kinase: pyk (HBA18_05405), pykF (HBA18_11725).

## Riboflavin biosynthesis, plants and bacteria, GTP => riboflavin/FMN/FAD (module M00125, partly present)
1. GTP <=> 2,5-Diamino-6-(5-phospho-D-ribosylamino)pyrimidin-4(3H)-one. GTP + 4 H2O <=> Formate + 2,5-Diamino-6-(5-phospho-D-ribosylamino)pyrimidin-4(3H)-one + 2 Orthophosphate (R00425, EC 3.5.4.25). Catalysed by GTP cyclohydrolase II: HBA18_06520; 3,4-dihydroxy 2-butanone 4-phosphate synthase / GTP cyclohydrolase II: ribB (HBA18_10460).
2. 2,5-Diamino-6-(5-phospho-D-ribosylamino)pyrimidin-4(3H)-one <=> 5-Amino-6-(5'-phosphoribosylamino)uracil. 2,5-Diamino-6-(5-phospho-D-ribosylamino)pyrimidin-4(3H)-one + H2O <=> 5-Amino-6-(5'-phosphoribosylamino)uracil + Ammonia (R03459, EC 3.5.4.26). Catalysed by diaminohydroxyphosphoribosylaminopyrimidine deaminase / 5-amino-6-(5-phosphoribosylamino)uracil reductase: ribD (HBA18_10470).
3. 5-Amino-6-(5'-phosphoribosylamino)uracil <=> 5-Amino-6-(5'-phospho-D-ribitylamino)uracil. 5-Amino-6-(5'-phospho-D-ribitylamino)uracil + NADP+ <=> 5-Amino-6-(5'-phosphoribosylamino)uracil + NADPH + H+ (R03458, EC 1.1.1.193). Catalysed by diaminohydroxyphosphoribosylaminopyrimidine deaminase / 5-amino-6-(5-phosphoribosylamino)uracil reductase: ribD.
4. 5-Amino-6-(5'-phospho-D-ribitylamino)uracil <=> 5-Amino-6-(1-D-ribitylamino)uracil. 5-Amino-6-(5'-phospho-D-ribitylamino)uracil + H2O <=> 5-Amino-6-(1-D-ribitylamino)uracil + Orthophosphate (R07280, EC 3.1.3.104). Catalysed by FMN hydrolase / 5-amino-6-(5-phospho-D-ribitylamino)uracil phosphatase: HBA18_13015.
5. New starting compound: D-Ribulose 5-phosphate <=> L-3,4-Dihydroxybutan-2-one 4-phosphate. D-Ribulose 5-phosphate <=> L-3,4-Dihydroxybutan-2-one 4-phosphate + Formate (R07281, EC 4.1.99.12). Catalysed by 3,4-dihydroxy 2-butanone 4-phosphate synthase / GTP cyclohydrolase II: ribB.
6. 5-Amino-6-(1-D-ribitylamino)uracil + L-3,4-Dihydroxybutan-2-one 4-phosphate <=> 6,7-Dimethyl-8-(D-ribityl)lumazine. 5-Amino-6-(1-D-ribitylamino)uracil + L-3,4-Dihydroxybutan-2-one 4-phosphate <=> 6,7-Dimethyl-8-(D-ribityl)lumazine + 2 H2O + Orthophosphate (R04457, EC 2.5.1.78). Catalysed by 6,7-dimethyl-8-ribityllumazine synthase: ribE (HBA18_10455).
7. 6,7-Dimethyl-8-(D-ribityl)lumazine <=> Riboflavin. 2 6,7-Dimethyl-8-(D-ribityl)lumazine <=> Riboflavin + 5-Amino-6-(1-D-ribitylamino)uracil (R00066, EC 2.5.1.9). Catalysed by riboflavin synthase: HBA18_10465, HBA18_15280.
8. Riboflavin <=> FMN. Reaction R00549. No gene is listed for this step.
9. FMN <=> FAD. Reaction R00161. No gene is listed for this step.

## Formaldehyde assimilation, serine pathway (module M00346, partly present)
1. Glycine <=> L-Serine. Reaction R00945 (HBA18_10480, HBA18_15060), as in step 1 of module M00140.
2. L-Serine <=> Hydroxypyruvate. L-Serine + Glyoxylate <=> Hydroxypyruvate + Glycine (R00588, EC 2.6.1.45). Catalysed by alanine-glyoxylate transaminase / serine-glyoxylate transaminase / serine-pyruvate transaminase: HBA18_01560.
3. Hydroxypyruvate <=> D-Glycerate. D-Glycerate + NAD+ <=> Hydroxypyruvate + NADH + H+ (R01388, EC 1.1.1.29). Catalysed by glycerate dehydrogenase: HBA18_11840.
4. D-Glycerate <=> 2-Phospho-D-glycerate. D-Glycerate + ATP <=> 2-Phospho-D-glycerate + ADP (R08572, EC 2.7.1.165). Catalysed by glycerate 2-kinase: HBA18_02410.
5. 2-Phospho-D-glycerate <=> Phosphoenolpyruvate. Reaction R00658 (eno), as in step 2 of module M00003.
6. Phosphoenolpyruvate <=> Oxaloacetate. Orthophosphate + Oxaloacetate <=> H2O + Phosphoenolpyruvate + CO2 (R00345, EC 4.1.1.31). Catalysed by phosphoenolpyruvate carboxylase: ppc (HBA18_01045).
7. Oxaloacetate <=> (S)-Malate. Reaction R00342 (mdh), as in step 10 of module M00009.
8. (S)-Malate <=> L-Malyl-CoA. Reaction R01256. No gene is listed for this step.
9. L-Malyl-CoA <=> Glyoxylate. Reaction R00473. No gene is listed for this step.
10. Glyoxylate <=> Glycine. Reaction R00588 (HBA18_01560), as in step 2 of module M00346.

## Pantothenate biosynthesis, valine/L-aspartate => pantothenate (module M00119, partly present)
1. L-Valine <=> 3-Methyl-2-oxobutanoic acid. Reaction R01214 (ilvE), as in step 5 of module M00019.
2. 3-Methyl-2-oxobutanoic acid <=> 2-Dehydropantoate. 5,10-Methylenetetrahydrofolate + 3-Methyl-2-oxobutanoic acid + H2O <=> Tetrahydrofolate + 2-Dehydropantoate (R01226, EC 2.1.2.11). Catalysed by 3-methyl-2-oxobutanoate hydroxymethyltransferase: panB (HBA18_02535).
3. 2-Dehydropantoate <=> (R)-Pantoate. (R)-Pantoate + NADP+ <=> 2-Dehydropantoate + NADPH + H+ (R02472, EC 1.1.1.169). Catalysed by 2-dehydropantoate 2-reductase: HBA18_03725.
4. New starting compound: L-Aspartate <=> beta-Alanine. L-Aspartate <=> beta-Alanine + CO2 (R00489, EC 4.1.1.11). Catalysed by aspartate 1-decarboxylase: panP (HBA18_06440).
5. (R)-Pantoate + beta-Alanine <=> Pantothenate. ATP + (R)-Pantoate + beta-Alanine <=> AMP + Diphosphate + Pantothenate (R02473, EC 6.3.2.1). Catalysed by pantoate--beta-alanine ligase: panC (HBA18_02540).

## Pyrimidine deoxyribonucleotide biosynthesis, UDP => dTTP (module M00938, partly present)
1. UDP <=> dUDP. Reaction R02018 (nrdA, nrdB), as in step 7 of module M00053.
2. dUDP <=> dUTP. Reaction R02331 (ndk), as in step 8 of module M00053.
3. dUTP <=> dUMP. Reaction R02100. No gene is listed for this step.
4. dUMP <=> dTMP. dUMP + 5,10-Methylenetetrahydrofolate <=> Dihydrofolate + dTMP (R02101, EC 2.1.1.45). Catalysed by thymidylate synthase: HBA18_11275.
5. dTMP <=> dTDP. ATP + dTMP <=> ADP + dTDP (R02094, EC 2.7.4.9). Catalysed by dTMP kinase: HBA18_08735.
6. dTDP <=> dTTP. ATP + dTDP <=> ADP + dTTP (R02093, EC 2.7.4.6). Catalysed by nucleoside-diphosphate kinase: ndk.

## Ornithine biosynthesis, glutamate => ornithine (module M00028, partly present)
1. L-Glutamate <=> N-Acetyl-L-glutamate. Acetyl-CoA + L-Glutamate <=> CoA + N-Acetyl-L-glutamate (R00259, EC 2.3.1.1). Catalysed by argininosuccinate lyase / amino-acid N-acetyltransferase: argH; amino-acid N-acetyltransferase: argA (HBA18_03240).
2. N-Acetyl-L-glutamate <=> N-Acetyl-L-glutamate 5-phosphate. ATP + N-Acetyl-L-glutamate <=> ADP + N-Acetyl-L-glutamate 5-phosphate (R02649, EC 2.7.2.8). Catalysed by acetylglutamate kinase: argB (HBA18_01055).
3. N-Acetyl-L-glutamate 5-phosphate <=> N-Acetyl-L-glutamate 5-semialdehyde. N-Acetyl-L-glutamate 5-semialdehyde + Orthophosphate + NADP+ <=> N-Acetyl-L-glutamate 5-phosphate + NADPH + H+ (R03443, EC 1.2.1.38). Catalysed by N-acetyl-gamma-glutamyl-phosphate reductase: argC (HBA18_01050).
4. N-Acetyl-L-glutamate 5-semialdehyde <=> N-Acetylornithine. N-Acetylornithine + 2-Oxoglutarate <=> N-Acetyl-L-glutamate 5-semialdehyde + L-Glutamate (R02283, EC 2.6.1.11). Catalysed by acetylornithine/N-succinyldiaminopimelate aminotransferase: HBA18_01175.
5. N-Acetylornithine <=> L-Ornithine. Reaction R00669 or R02282. No gene is listed for this step.

## Cysteine biosynthesis, methionine => cysteine (module M00609, partly present)
1. L-Methionine <=> S-Adenosyl-L-methionine. Orthophosphate + Diphosphate + S-Adenosyl-L-methionine <=> ATP + L-Methionine + H2O (R00177, EC 2.5.1.6). Catalysed by S-adenosylmethionine synthetase: metK (HBA18_11430).
2. S-Adenosyl-L-methionine <=> S-Adenosyl-L-homocysteine. Reaction R10404. No gene is listed for this step.
3. S-Adenosyl-L-homocysteine <=> S-Ribosyl-L-homocysteine. S-Adenosyl-L-homocysteine + H2O <=> S-Ribosyl-L-homocysteine + Adenine (R00194, EC 3.2.2.9). Catalysed by adenosylhomocysteine nucleosidase: mtnN (HBA18_02700).
4. S-Ribosyl-L-homocysteine <=> L-Homocysteine. S-Ribosyl-L-homocysteine <=> (S)-4,5-Dihydroxypentane-2,3-dione + L-Homocysteine (R01291, EC 4.4.1.21). Catalysed by S-ribosylhomocysteine lyase: luxS (HBA18_03110).
5. L-Homocysteine <=> L-Cystathionine. Reaction R10305. No gene is listed for this step.
6. L-Cystathionine <=> L-Cysteine. L-Cystathionine + H2O <=> L-Cysteine + Ammonia + 2-Oxobutanoate (R01001, EC 4.4.1.1). Catalysed by cystathionine gamma-lyase: HBA18_15380.

## Adenine ribonucleotide degradation, AMP => Urate (module M00958, partly present)
1. AMP <=> IMP. Reaction R00181. No gene is listed for this step.
2. IMP <=> Inosine. IMP + H2O <=> Inosine + Orthophosphate (R01126, EC 3.1.3.5). Catalysed by 5'-nucleotidase: HBA18_13990; 5'/3'-nucleotidase: surE (HBA18_02990); 5'-nucleotidase / UDP-sugar diphosphatase: HBA18_04215.
3. From the substrate of step 1: AMP <=> Adenosine. AMP + H2O <=> Adenosine + Orthophosphate (R00183, EC 3.1.3.5). Catalysed by 5'-nucleotidase: HBA18_13990; 5'/3'-nucleotidase: surE; 5'-nucleotidase / UDP-sugar diphosphatase: HBA18_04215.
4. Adenosine <=> Inosine. Adenosine + H2O <=> Inosine + Ammonia (R01560, EC 3.5.4.4). Catalysed by adenosine deaminase: add (HBA18_12915); purine-nucleoside/S-methyl-5'-thioadenosine phosphorylase / adenosine deaminase: pgeF (HBA18_01495).
5. Inosine <=> Hypoxanthine. Inosine + Orthophosphate <=> Hypoxanthine + alpha-D-Ribose 1-phosphate (R01863, EC 2.4.2.1). Catalysed by purine-nucleoside phosphorylase: deoD (HBA18_15600); purine-nucleoside/S-methyl-5'-thioadenosine phosphorylase / adenosine deaminase: pgeF.
6. Hypoxanthine <=> Xanthine. Reaction R01768 or R01769. No gene is listed for this step.
7. Xanthine <=> Urate. Reaction R02103 or R02107. No gene is listed for this step.

## Isoleucine biosynthesis, pyruvate => 2-oxobutanoate (module M00535, partly present)
1. Pyruvate <=> (R)-2-Methylmalate. Reaction R07399. No gene is listed for this step.
2. (R)-2-Methylmalate <=> 2-Methylmaleate. (R)-2-Methylmalate <=> 2-Methylmaleate + H2O (R03896, EC 4.2.1.35). Catalysed by 3-isopropylmalate/(R)-2-methylmalate dehydratase large subunit: leuC; 3-isopropylmalate/(R)-2-methylmalate dehydratase small subunit: leuD.
3. 2-Methylmaleate <=> D-erythro-3-Methylmalate. 2-Methylmaleate + H2O <=> D-erythro-3-Methylmalate (R03898, EC 4.2.1.35). Catalysed by 3-isopropylmalate/(R)-2-methylmalate dehydratase large subunit: leuC; 3-isopropylmalate/(R)-2-methylmalate dehydratase small subunit: leuD.
4. D-erythro-3-Methylmalate <=> 2-Oxobutanoate. 2-Oxobutanoate + CO2 + NADH + H+ <=> D-erythro-3-Methylmalate + NAD+ (R00994, EC 1.1.1.85). Catalysed by 3-isopropylmalate dehydrogenase: leuB.

## Arginine succinyltransferase pathway, arginine => glutamate (module M00879, partly present)
1. L-Arginine <=> N2-Succinyl-L-arginine. Succinyl-CoA + L-Arginine <=> CoA + N2-Succinyl-L-arginine (R00832, EC 2.3.1.109). Catalysed by arginine N-succinyltransferase: astA (HBA18_01180).
2. N2-Succinyl-L-arginine <=> N2-Succinyl-L-ornithine. Reaction R04189. No gene is listed for this step.
3. N2-Succinyl-L-ornithine <=> N-Succinyl-L-glutamate 5-semialdehyde. Reaction R04217. No gene is listed for this step.
4. N-Succinyl-L-glutamate 5-semialdehyde <=> N-Succinyl-L-glutamate. N-Succinyl-L-glutamate 5-semialdehyde + NAD+ + H2O <=> N-Succinyl-L-glutamate + NADH + H+ (R05049, EC 1.2.1.71). Catalysed by succinylglutamic semialdehyde dehydrogenase: astD (HBA18_01185).
5. N-Succinyl-L-glutamate <=> L-Glutamate. N-Succinyl-L-glutamate + H2O <=> L-Glutamate + Succinate (R00411, EC 3.5.1.96). Catalysed by succinylglutamate desuccinylase: HBA18_06775.

## Thiamine salvage pathway, HMP/HET => TMP (module M00899, partly present)
1. 5-(2-Hydroxyethyl)-4-methylthiazole <=> 4-Methyl-5-(2-phosphooxyethyl)thiazole. Reaction R04448. No gene is listed for this step.
2. New starting compound: 4-Amino-5-hydroxymethyl-2-methylpyrimidine <=> 4-Amino-2-methyl-5-(phosphooxymethyl)pyrimidine. ATP + 4-Amino-5-hydroxymethyl-2-methylpyrimidine <=> ADP + 4-Amino-2-methyl-5-(phosphooxymethyl)pyrimidine (R03471, EC 2.7.1.49). Catalysed by hydroxymethylpyrimidine/phosphomethylpyrimidine kinase: thiD.
3. 4-Amino-2-methyl-5-(phosphooxymethyl)pyrimidine <=> 4-Amino-5-hydroxymethyl-2-methylpyrimidine diphosphate. Reaction R04509 (thiD), as in step 7 of module M00127.
4. 4-Amino-5-hydroxymethyl-2-methylpyrimidine diphosphate + 4-Methyl-5-(2-phosphooxyethyl)thiazole <=> Thiamin monophosphate. 4-Amino-5-hydroxymethyl-2-methylpyrimidine diphosphate + 4-Methyl-5-(2-phosphooxyethyl)thiazole <=> Diphosphate + Thiamin monophosphate (R03223, EC 2.5.1.3). Catalysed by thiamine-phosphate pyrophosphorylase: thiE.

## UDP-Glc biosynthesis, Glc => UDP-Glc (module M00549, partly present)
1. alpha-D-Glucose <=> alpha-D-Glucose 6-phosphate. Reaction R01786 or R02189. No gene is listed for this step.
2. alpha-D-Glucose 6-phosphate <=> D-Glucose 1-phosphate. D-Glucose 1-phosphate <=> alpha-D-Glucose 6-phosphate (R00959, EC 5.4.2.2). Catalysed by phosphoglucomutase: pgm.
3. D-Glucose 1-phosphate <=> UDP-glucose. UTP + D-Glucose 1-phosphate <=> Diphosphate + UDP-glucose (R00289, EC 2.7.7.9). Catalysed by UTP--glucose-1-phosphate uridylyltransferase: galU (HBA18_01575), galU (HBA18_08915).

## Guanine ribonucleotide degradation, GMP => Urate (module M00959, partly present)
1. GMP <=> Guanosine. GMP + H2O <=> Guanosine + Orthophosphate (R01227, EC 3.1.3.5). Catalysed by 5'-nucleotidase: HBA18_13990; 5'/3'-nucleotidase: surE; 5'-nucleotidase / UDP-sugar diphosphatase: HBA18_04215.
2. Guanosine <=> Guanine. Guanosine + Orthophosphate <=> Guanine + alpha-D-Ribose 1-phosphate (R02147, EC 2.4.2.1). Catalysed by purine-nucleoside phosphorylase: deoD; purine-nucleoside/S-methyl-5'-thioadenosine phosphorylase / adenosine deaminase: pgeF.
3. Guanine <=> Xanthine. Reaction R01676. No gene is listed for this step.
4. Xanthine <=> Urate. Reaction R02103 or R02107. No gene is listed for this step.

## Aerobactin biosynthesis, lysine => aerobactin (module M00918, partly present)
1. L-Lysine <=> N6-Hydroxy-L-lysine. L-Lysine + Oxygen + NADPH + H+ <=> N6-Hydroxy-L-lysine + NADP+ + H2O (R00448, EC 1.14.13.59). Catalysed by lysine N6-hydroxylase: HBA18_15435.
2. N6-Hydroxy-L-lysine <=> N6-Acetyl-N6-hydroxy-L-lysine. Reaction R03168. No gene is listed for this step.
3. N6-Acetyl-N6-hydroxy-L-lysine + Citrate <=> N2-Citryl-N6-acetyl-N6-hydroxy-L-lysine. Reaction R10090. No gene is listed for this step.
4. N2-Citryl-N6-acetyl-N6-hydroxy-L-lysine <=> Aerobactin. N2-Citryl-N6-acetyl-N6-hydroxy-L-lysine + N6-Acetyl-N6-hydroxy-L-lysine + ATP <=> Aerobactin + AMP + Diphosphate (R10091, EC 6.3.2.39). Catalysed by aerobactin synthase: HBA18_15420.

## GDP-DDmanHep biosynthesis, sedoheptulose-7P => GDP-DDmanHep (module M01028, partly present)
1. Sedoheptulose 7-phosphate <=> D-glycero-alpha-D-manno-Heptose 7-phosphate (R09769, EC 5.3.1.28). Catalysed by D-sedoheptulose 7-phosphate isomerase: lpcA.
2. D-glycero-alpha-D-manno-Heptose 7-phosphate <=> D-glycero-alpha-D-manno-Heptose 1,7-bisphosphate. Reaction R09770. No gene is listed for this step.
3. D-glycero-alpha-D-manno-Heptose 1,7-bisphosphate <=> D-glycero-alpha-D-manno-Heptose 1-phosphate. D-glycero-alpha-D-manno-Heptose 1,7-bisphosphate + H2O <=> D-glycero-alpha-D-manno-Heptose 1-phosphate + Orthophosphate (R09771, EC 3.1.3.83). Catalysed by D-glycero-D-manno-heptose 1,7-bisphosphate phosphatase: gmhB.
4. D-glycero-alpha-D-manno-Heptose 1-phosphate <=> GDP-D-glycero-alpha-D-manno-heptose. Reaction R09772. No gene is listed for this step.

## UDP-MurNAc biosynthesis, anhMurNAc => UDP-MurNAc (module M00996, partly present)
1. 1,6-Anhydro-N-acetyl-beta-muramate <=> N-Acetylmuramic acid 6-phosphate. ATP + 1,6-Anhydro-N-acetyl-beta-muramate + H2O <=> ADP + N-Acetylmuramic acid 6-phosphate (R12755, EC 2.7.1.170). Catalysed by anhydro-N-acetylmuramic acid kinase: HBA18_15625.
2. N-Acetylmuramic acid 6-phosphate <=> N-Acetylmuramate. N-Acetylmuramic acid 6-phosphate + H2O <=> N-Acetylmuramate + Orthophosphate (R11785, EC 3.1.3.105). Catalysed by N-acetyl-D-muramate 6-phosphate phosphatase: HBA18_05280.
3. N-Acetylmuramate <=> N-Acetylmuramic acid alpha-1-phosphate. Reaction R11024. No gene is listed for this step.
4. N-Acetylmuramic acid alpha-1-phosphate <=> UDP-N-acetylmuramate. Reaction R11025. No gene is listed for this step.

## Further reactions
  3-Hydroxypropionyl-CoA <=> Propenoyl-CoA. 3-Hydroxypropionyl-CoA <=> Propenoyl-CoA + H2O (R03045, EC 4.2.1.17). Catalysed by 3-hydroxyacyl-CoA dehydrogenase / enoyl-CoA hydratase / 3-hydroxybutyryl-CoA epimerase: fadJ; 3-hydroxyacyl-CoA dehydrogenase / enoyl-CoA hydratase / 3-hydroxybutyryl-CoA epimerase / enoyl-CoA isomerase: fadB.
  Propenoyl-CoA <=> Propanoyl-CoA. Propanoyl-CoA + NADP+ <=> Propenoyl-CoA + NADPH + H+ (R00919, EC 1.3.1.-). Catalysed by acrylyl-CoA reductase (NADPH): HBA18_00070.
  Acetaldehyde <=> Acetyl-CoA. Acetaldehyde + CoA + NAD+ <=> Acetyl-CoA + NADH + H+ (R00228, EC 1.2.1.10). Catalysed by acetaldehyde dehydrogenase / alcohol dehydrogenase: adhE (HBA18_09310).
  3-Oxo-OPC8-CoA <=> OPC6-CoA. OPC6-CoA + Acetyl-CoA <=> CoA + 3-Oxo-OPC8-CoA (R07891, EC 2.3.1.16). Catalysed by acetyl-CoA acyltransferase: fadA, fadI.
  3-Oxo-OPC6-CoA <=> OPC4-CoA. OPC4-CoA + Acetyl-CoA <=> CoA + 3-Oxo-OPC6-CoA (R07895, EC 2.3.1.16). Catalysed by acetyl-CoA acyltransferase: fadA, fadI.
  3-Oxo-OPC4-CoA <=> (+)-7-Isojasmonic acid CoA. (+)-7-Isojasmonic acid CoA + Acetyl-CoA <=> CoA + 3-Oxo-OPC4-CoA (R07899, EC 2.3.1.16). Catalysed by acetyl-CoA acyltransferase: fadA, fadI.
  Acetoacetyl-CoA <=> (R)-3-Hydroxybutanoyl-CoA. (R)-3-Hydroxybutanoyl-CoA + NADP+ <=> Acetoacetyl-CoA + NADPH + H+ (R01977, EC 1.1.1.36). Catalysed by acetoacetyl-CoA reductase: HBA18_03310.
  2-Oxoglutarate <=> L-Glutamate. L-Glutamate + NADP+ + H2O <=> 2-Oxoglutarate + Ammonia + NADPH + H+ (R00248, EC 1.4.1.13). Catalysed by glutamate synthase (NADPH) large chain: gltB (HBA18_02710); glutamate synthase (NADPH) small chain: HBA18_02705.
  5'-Methylthioadenosine <=> 5-Methylthio-D-ribose. 5'-Methylthioadenosine + H2O <=> Adenine + 5-Methylthio-D-ribose (R01401, EC 3.2.2.9). Catalysed by adenosylhomocysteine nucleosidase: mtnN.
  5'-Methylthioadenosine <=> S-Methyl-5-thio-D-ribose 1-phosphate. 5'-Methylthioadenosine + Orthophosphate <=> Adenine + S-Methyl-5-thio-D-ribose 1-phosphate (R01402, EC 2.4.2.28). Catalysed by purine-nucleoside/S-methyl-5'-thioadenosine phosphorylase / adenosine deaminase: pgeF.
  4-Methylthio-2-oxobutanoic acid <=> L-Methionine. 4-Methylthio-2-oxobutanoic acid + L-Glutamate <=> L-Methionine + 2-Oxoglutarate (R07396, EC 2.6.1.57). Catalysed by aromatic-amino-acid transaminase: HBA18_07925.
  trans-Anhydromevalonate 5-phosphate <=> Isopentenyl phosphate. trans-Anhydromevalonate 5-phosphate <=> Isopentenyl phosphate + CO2 (R12895, EC 4.1.1.126). Catalysed by flavin prenyltransferase: HBA18_11935.
  5-Oxopentanoate <=> Glutarate. 5-Oxopentanoate + NAD+ + H2O <=> Glutarate + NADH + H+ (R02401, EC 1.2.1.20). Catalysed by succinate-semialdehyde dehydrogenase / glutarate-semialdehyde dehydrogenase: HBA18_07800.
  (S)-2-Hydroxyglutarate <=> 2-Oxoglutarate. (S)-2-Hydroxyglutarate + Quinone <=> 2-Oxoglutarate + Hydroquinone (R12217, EC 1.1.5.13). Catalysed by (S)-2-hydroxyglutarate dehydrogenase: lhgO (HBA18_05750), lhgO (HBA18_06175).
  L-Lysine <=> D-Lysine (R00460, EC 5.1.1.10). Catalysed by amino-acid racemase: alr (HBA18_12065).
  D-Lysine <=> 6-Amino-2-oxohexanoate (R13034). Catalysed by D-lysine oxidase: HBA18_06230.
  (R)-2-Hydroxyglutarate <=> 2-Oxoglutarate (R13036, EC 1.1.-.-). Catalysed by (R)-2-hydroxyglutarate dehydrogenase: HBA18_08005.
  2-Phosphoglycolate <=> Glycolate. 2-Phosphoglycolate + H2O <=> Glycolate + Orthophosphate (R01334, EC 3.1.3.18). Catalysed by phosphoglycolate phosphatase: HBA18_01155, HBA18_08795, HBA18_15815.
  Glyoxylate + L-Glutamate <=> 2-Oxoglutarate + Glycine. Glycine + 2-Oxoglutarate <=> Glyoxylate + L-Glutamate (R00372, EC 2.6.1.44). Catalysed by alanine-glyoxylate transaminase / serine-glyoxylate transaminase / serine-pyruvate transaminase: HBA18_01560.
  Glyoxylate <=> Glycine. L-Alanine + Glyoxylate <=> Pyruvate + Glycine (R00369, EC 2.6.1.44). Catalysed by alanine-glyoxylate transaminase / serine-glyoxylate transaminase / serine-pyruvate transaminase: HBA18_01560.
  Uridine <=> alpha-D-Ribose 1-phosphate. Uridine + Orthophosphate <=> Uracil + alpha-D-Ribose 1-phosphate (R01876, EC 2.4.2.3). Catalysed by uridine phosphorylase: udp (HBA18_05930), HBA18_14755.
  Cob(II)yrinate a,c diamide <=> Adenosyl cobyrinate a,c diamide. 2 ATP + 2 Cob(II)yrinate a,c diamide + [Reduced NADPH---hemoprotein reductase] <=> 2 Triphosphate + 2 Adenosyl cobyrinate a,c diamide + [Oxidized NADPH---hemoprotein reductase] (R12184, EC 2.5.1.17). Catalysed by cob(I)alamin adenosyltransferase: cobO (HBA18_05215).
  Adenosyl cobyrinate hexaamide <=> Adenosyl cobinamide. ATP + Adenosyl cobyrinate hexaamide + (R)-1-Aminopropan-2-ol <=> ADP + Orthophosphate + Adenosyl cobinamide (R07302, EC 6.3.1.10). Catalysed by adenosylcobinamide-phosphate synthase: HBA18_02695.
  Adenosyl cobyrinate hexaamide <=> Adenosyl cobinamide phosphate. Adenosyl cobyrinate hexaamide + D-1-Aminopropan-2-ol O-phosphate + ATP <=> Adenosyl cobinamide phosphate + ADP + Orthophosphate (R06529, EC 6.3.1.10). Catalysed by adenosylcobinamide-phosphate synthase: HBA18_02695.
  5-Carboxy-2-pentenoyl-CoA <=> (3S)-3-Hydroxyadipyl-CoA. 5-Carboxy-2-pentenoyl-CoA + H2O <=> (3S)-3-Hydroxyadipyl-CoA (R06942, EC 4.2.1.17). Catalysed by 3-hydroxyacyl-CoA dehydrogenase / enoyl-CoA hydratase / 3-hydroxybutyryl-CoA epimerase: fadJ; 3-hydroxyacyl-CoA dehydrogenase / enoyl-CoA hydratase / 3-hydroxybutyryl-CoA epimerase / enoyl-CoA isomerase: fadB.
  (3S)-3-Hydroxyadipyl-CoA <=> 3-Oxoadipyl-CoA. (3S)-3-Hydroxyadipyl-CoA + NAD+ <=> 3-Oxoadipyl-CoA + NADH + H+ (R06941, EC 1.1.1.35). Catalysed by 3-hydroxyacyl-CoA dehydrogenase / enoyl-CoA hydratase / 3-hydroxybutyryl-CoA epimerase: fadJ; 3-hydroxyacyl-CoA dehydrogenase / enoyl-CoA hydratase / 3-hydroxybutyryl-CoA epimerase / enoyl-CoA isomerase: fadB.
  3-Oxoadipyl-CoA <=> Succinyl-CoA. Succinyl-CoA + Acetyl-CoA <=> CoA + 3-Oxoadipyl-CoA (R00829, EC 2.3.1.16). Catalysed by acetyl-CoA acyltransferase: fadA, fadI.
  Coproporphyrin III <=> Fe-coproporphyrin III. Fe-coproporphyrin III + 2 H+ <=> Coproporphyrin III + Fe2+ (R11329, EC 4.99.1.9). Catalysed by protoporphyrin/coproporphyrin ferrochelatase: hemH.
  L-Leucine <=> 4-Methyl-2-oxopentanoate. L-Leucine + 2-Oxoglutarate <=> 4-Methyl-2-oxopentanoate + L-Glutamate (R01090, EC 2.6.1.42). Catalysed by branched-chain amino acid aminotransferase: ilvE.
  Oxaloacetate <=> L-Aspartate. L-Aspartate + 2-Oxoglutarate <=> Oxaloacetate + L-Glutamate (R00355, EC 2.6.1.1). Catalysed by aspartate aminotransferase: HBA18_13925.
  Pyruvate <=> L-Alanine. L-Alanine + 2-Oxoglutarate <=> Pyruvate + L-Glutamate (R00258, EC 2.6.1.2). Catalysed by alanine-synthesizing transaminase: HBA18_09875.
  Anthraniloyl-CoA <=> 2-Methylquinolin-4-ol. Anthraniloyl-CoA + 2 Malonyl-CoA <=> 2-Methylquinolin-4-ol + 3 CO2 + 3 CoA (R12049, EC 2.3.1.-). Catalysed by acyl carrier protein: acpP (HBA18_08755).
  Indoleglycerol phosphate <=> Indole. Indoleglycerol phosphate <=> Indole + D-Glyceraldehyde 3-phosphate (R02340, EC 4.2.1.20). Catalysed by tryptophan synthase alpha chain: trpA; tryptophan synthase beta chain: trpB.
  Acetate <=> Acetyl-CoA. ATP + Acetate + CoA <=> AMP + Diphosphate + Acetyl-CoA (R00235, EC 6.2.1.1). Catalysed by acetyl-CoA synthetase: acs (HBA18_12530).
  5,10-Methylenetetrahydrofolate <=> 5-Methyltetrahydrofolate. 5-Methyltetrahydrofolate + NAD+ <=> 5,10-Methylenetetrahydrofolate + NADH + H+ (R07168, EC 1.5.1.54). Catalysed by methylenetetrahydrofolate reductase (NADH): metF (HBA18_01030).
  Thiamin monophosphate <=> Thiamine. Thiamin monophosphate + H2O <=> Thiamine + Orthophosphate (R02135, EC 3.1.3.1, 3.1.3.100). Catalysed by alkaline phosphatase: HBA18_01070; ribosome biogenesis GTPase / thiamine phosphate phosphatase: rsgA (HBA18_12290).
  UDP-N-acetyl-alpha-D-glucosamine <=> UDP-2-acetamido-2,6-dideoxy-beta-L-arabino-hexos-4-ulose. UDP-N-acetyl-alpha-D-glucosamine <=> UDP-2-acetamido-2,6-dideoxy-beta-L-arabino-hexos-4-ulose + H2O (R09697, EC 4.2.1.115). Catalysed by UDP-N-acetylglucosamine 4,6-dehydratase: pseB (HBA18_09395).
  UDP-N-acetyl-alpha-D-glucosamine <=> UDP-2-acetamido-4-dehydro-2,6-dideoxyglucose. UDP-N-acetyl-alpha-D-glucosamine <=> UDP-2-acetamido-4-dehydro-2,6-dideoxyglucose + H2O (R10266, EC 4.2.1.135). Catalysed by UDP-N-acetylglucosamine 4,6-dehydratase: HBA18_09020.
  Amylose <=> Starch (R02110, EC 2.4.1.18). Catalysed by 1,4-alpha-glucan branching enzyme: glgB (HBA18_13615).
  Starch <=> Maltodextrin. Starch + n H2O <=> (n+1) Maltodextrin (R11261, EC 3.2.1.68). Catalysed by isoamylase: glgX (HBA18_13640).
  L-Threonine <=> 2-Oxobutanoate. L-Threonine <=> 2-Oxobutanoate + Ammonia (R00996, EC 4.3.1.19). Catalysed by threonine dehydratase: eutB (HBA18_10960), ilvA (HBA18_13305).
  (Gal)1 (GlcNAc)2 (S)1 <=> (Gal)1 (GlcNAc)1 (S)1. G13074 + H2O <=> G01391 + N-Acetyl-D-glucosamine (R07809, EC 3.2.1.52). Catalysed by hexosaminidase: HBA18_08845, HBA18_12720.
  (Gal)1 (GlcNAc)2 (S)2 <=> (Gal)1 (GlcNAc)1 (S)1. G13073 + H2O <=> G01391 + N-Acetyl-D-glucosamine 6-sulfate (R07810, EC 3.2.1.52). Catalysed by hexosaminidase: HBA18_08845, HBA18_12720.
  7,8-Dihydroneopterin 3'-triphosphate <=> 6-Pyruvoyltetrahydropterin. 7,8-Dihydroneopterin 3'-triphosphate <=> 6-Pyruvoyltetrahydropterin + Triphosphate (R04286, EC 4.2.3.12). Catalysed by 6-pyruvoyltetrahydropterin/6-carboxytetrahydropterin synthase: queD.
  Ammonia <=> L-Glutamine. ATP + L-Glutamate + Ammonia <=> ADP + Orthophosphate + L-Glutamine (R00253, EC 6.3.1.2). Catalysed by glutamine synthetase: glnA (HBA18_12890).
  Pseudaminic acid <=> CMP-pseudaminic acid. Pseudaminic acid + CTP <=> CMP-pseudaminic acid + Diphosphate (R09843, EC 2.7.7.81). Catalysed by pseudaminic acid cytidylyltransferase: pseF (HBA18_09405).
  (2R)-3-Sulfolactate <=> 3-Sulfopyruvate. (2R)-3-Sulfolactate + NAD+ <=> 3-Sulfopyruvate + NADH + H+ (R07136, EC 1.1.1.37). Catalysed by malate dehydrogenase: mdh.
  O-Phospho-L-homoserine <=> L-Threonine. O-Phospho-L-homoserine + H2O <=> L-Threonine + Orthophosphate (R01466, EC 4.2.3.1). Catalysed by threonine synthase: thrC (HBA18_02760).
  Reduced FMN <=> FMN. Reduced FMN + NAD+ <=> FMN + NADH + H+ (R05705, EC 1.5.1.41). Catalysed by NAD(P)H-flavin reductase: fre (HBA18_00310).
  5-Carboxymethyl-2-hydroxymuconate <=> 5-Carboxy-2-oxohept-3-enedioate (R04379, EC 5.3.3.10). Catalysed by 5-carboxymethyl-2-hydroxymuconate isomerase: HBA18_00940.
  1-Dephospho-KDO2-lipid A <=> 1-PEtN-KDO2-lipid A. Phosphatidylethanolamine + 1-Dephospho-KDO2-lipid A <=> Diacylglycerol + 1-PEtN-KDO2-lipid A (R12202, EC 2.7.8.43). Catalysed by lipid A ethanolaminephosphotransferase: HBA18_15085.
  4'-Dephosphorylated 1-PEtN-KDO-lipid A <=> H. pylori KDO-lipid A. 4'-Dephosphorylated 1-PEtN-KDO-lipid A + H2O <=> H. pylori KDO-lipid A + (R)-3-(Tetradecanoyloxy)hexadecanoic acid (R12204, EC 3.1.1.-). Catalysed by lipid A 3-O-deacylase: HBA18_16420.
  L-Serine <=> Pyruvate. L-Serine <=> Pyruvate + Ammonia (R00220, EC 4.3.1.17, 4.3.1.19). Catalysed by L-serine dehydratase: HBA18_07705, HBA18_15055; threonine dehydratase: eutB, ilvA.
  8-Amino-7-(carboxyamino)nonanoate <=> Dethiobiotin. 8-Amino-7-(carboxyamino)nonanoate + ATP <=> Dethiobiotin + ADP + Orthophosphate (R12934, EC 6.3.3.3). Catalysed by dethiobiotin synthetase: bioD.
  Decaprenol phosphate + UDP-N-acetyl-D-glucosamine <=> GlcNAc-pyrophosphoryldecaprenol. UDP-N-acetyl-D-glucosamine + Decaprenol phosphate <=> UMP + GlcNAc-pyrophosphoryldecaprenol (R12075, EC 2.7.8.35). Catalysed by UDP-GlcNAc:undecaprenyl-phosphate/decaprenyl-phosphate GlcNAc-1-phosphate transferase: wecA (HBA18_08955).
  S-Adenosyl-L-methionine <=> S-Adenosyl-L-homocysteine. S-Adenosyl-L-methionine + DNA cytosine <=> S-Adenosyl-L-homocysteine + 5-Methylcytosine in DNA (R04858, EC 2.1.1.37). Catalysed by DNA (cytosine-5)-methyltransferase 1: dcm (HBA18_16630).
  1D-myo-Inositol 3-phosphate <=> myo-Inositol. 1D-myo-Inositol 3-phosphate + H2O <=> myo-Inositol + Orthophosphate (R01187, EC 3.1.3.25). Catalysed by myo-inositol-1(or 4)-monophosphatase: suhB (HBA18_10655).
